Cardiolipin Biosynthesis CL(20:5(5Z,8Z,11Z,14Z,17Z)/18:1(9Z)/20:4(5Z,8Z,11Z,14Z)/20:4(5Z,8Z,11Z,14Z)) (SMP0241173)

Organism: Homo sapiens
Category: Metabolite Pathway / Metabolic

Description:
Cardiolipin (CL) is an important component of the inner mitochondrial membrane where it constitutes about 20% of the total lipid composition. It is essential for the optimal function of numerous enzymes that are involved in mitochondrial energy metabolism (Wikipedia). Cardiolipin biosynthesis occurs mainly in the mitochondria, but there also exists an alternative synthesis route for CDP-diacylglycerol that takes place in the endoplasmic reticulum. This second route may supplement this pathway. All membrane-localized enzymes are coloured dark green in the image. First, dihydroxyacetone phosphate (or glycerone phosphate) from glycolysis is used by the cytosolic enzyme glycerol-3-phosphate dehydrogenase [NAD(+)] to synthesize sn-glycerol 3-phosphate. Second, the mitochondrial outer membrane enzyme glycerol-3-phosphate acyltransferase esterifies an acyl-group to the sn-1 position of sn-glycerol 3-phosphate to form 1-acyl-sn-glycerol 3-phosphate (lysophosphatidic acid or LPA). Third, the enzyme 1-acyl-sn-glycerol-3-phosphate acyltransferase converts LPA into phosphatidic acid (PA or 1,2-diacyl-sn-glycerol 3-phosphate) by esterifying an acyl-group to the sn-2 position of the glycerol backbone. PA is then transferred to the inner mitochondrial membrane to continue cardiolipin synthesis. Fourth, magnesium-dependent phosphatidate cytidylyltransferase catalyzes the conversion of PA into CDP-diacylglycerol. Fifth, CDP-diacylglycerol--glycerol-3-phosphate 3-phosphatidyltransferase synthesizes phosphatidylglycerophosphate (PGP). Sixth, phosphatidylglycerophosphatase and protein-tyrosine phosphatase dephosphorylates PGP to form phosphatidylglycerol (PG). Last, cardiolipin synthase catalyzes the synthesis of cardiolipin by transferring a phosphatidyl group from a second CDP-diacylglycerol to PG. It requires a divalent metal cation cofactor.

Reactions among these elements:
1. Dihydroxyacetone phosphate + NADH => Glycerol 3-phosphate + NAD; catalysed by Glycerol-3-phosphate dehydrogenase [NAD(+)], cytoplasmic (GPD1)
2. Eicosapentaenoyl-CoA + Glycerol 3-phosphate => Coenzyme A + LysoPA(20:5(5Z,8Z,11Z,14Z,17Z)/0:0); catalysed by Glycerol-3-phosphate acyltransferase (GPAM)

Proteins:
Glycerol-3-phosphate dehydrogenase [NAD(+)], cytoplasmic (GPD1, P21695); 1-Acyl-sn-glycerol-3-phosphate acyltransferase epsilon (AGPAT5, Q9NUQ2); Phosphatidate cytidylyltransferase 2 (CDS2, O95674); CDP-diacylglycerol--glycerol-3-phosphate 3-phosphatidyltransferase, mitochondrial (PGS1, Q32NB8); Phosphatidylglycerophosphatase and protein-tyrosine phosphatase 1 (PTPMT1, Q8WUK0); Cardiolipin synthase (CRLS1, Q9UJA2); Glycerol-3-phosphate acyltransferase

Genes in the diagram:
GPAM

Metabolites:
CDP-DG(20:4(5Z,8Z,11Z,14Z)/20:4(5Z,8Z,11Z,14Z)); Coenzyme A; Cytidine monophosphate; Cytidine triphosphate; Dihydroxyacetone phosphate; Eicosapentaenoyl-CoA; Glycerol 3-phosphate; Hydrogen Ion; LysoPA(20:5(5Z,8Z,11Z,14Z,17Z)/0:0); NAD; NADH; Oleoyl-CoA; PA(20:5(5Z,8Z,11Z,14Z,17Z)/18:1(9Z)); PG(16:0/16:0); Phosphate; Pyrophosphate; Water

References:
PMID 16678169, PMID 21173190, PMID 22409430, PMID 18238778, PMID 16460752, PMID 24549054, PMID 7772607, PMID 14702039, PMID 17974005